Vitamin B2 metabolism in Staphylococcus aureus M1311
Subsystem of AGORA2 Staphylococcus aureus M1311, a genome-scale metabolic model of Staphylococcus aureus M1311, version 2.01. It holds 14 reactions and 13 genes.

- D-ribulose 5-phosphate(2-) → 3,4-dihydroxy-2-butanone 4-phosphate + Formate + H+ in the cytosol. 3,4-Dihydroxy-2-butanone-4-phosphate synthase (EC 4.1.99.12), encoded by 1158485.3.1472_6.peg.
- 4-(1-D-Ribitylamino)-5-aminouracil + 3,4-dihydroxy-2-butanone 4-phosphate → 6,7-Dimethyl-8-(1-D-ribityl)lumazine + 2 H2O + phosphate in the cytosol. riboflavin synthase (EC 2.5.1.9), encoded by 1158485.3.1473_8.peg.
- 2 6,7-Dimethyl-8-(1-D-ribityl)lumazine → 4-(1-D-Ribitylamino)-5-aminouracil + Riboflavin in the cytosol. riboflavin synthase (EC 2.5.1.9), encoded by 1158485.3.1471_10.peg.
- ATP + Riboflavin → ADP + FMN + H+ in the cytosol. Riboflavin Kinase (EC 2.7.1.26), encoded by 1158485.3.1970_19_17.peg.
- ATP + FMN + H+ → FAD + Diphosphate in the cytosol. FMN Adenylyltransferase (EC 2.7.7.2), encoded by 1158485.3.1970_19_17.peg.
- FMN + H+ + NADH → Reduced FMN + NAD+ in the cytosol. FMN reductase (EC 1.5.1.29), encoded by U7O_RS04975.
- 2,5-Diamino-6-(ribosylamino)-4-(3H)-pyrimidinone 5-phosphate + H2O + H+ → 5-Amino-6-(5-phosphoribosylamino)uracil + Ammonium in the cytosol. diaminohydroxyphosphoribosylaminopryrimidine deaminase (25drapp) (EC 3.5.4.26), encoded by 1158485.3.1470_2_5.peg.
- 5-Amino-6-(5-phosphoribosylamino)uracil + H+ + NADPH → 5-Amino-6-(5-phosphoribitylamino)uracil + NADP+ in the cytosol. 5-amino-6-(5-phosphoribosylamino)uracil reductase (EC 1.1.1.193), encoded by 1158485.3.1470_2_5.peg.
- 5-Amino-6-(5-phosphoribitylamino)uracil + H2O → 4-(1-D-Ribitylamino)-5-aminouracil + phosphate in the cytosol. pyrimidine phosphatase (EC 3.1.3.-), encoded by 1158485.3.2281.peg.
- 4 Fe2+ + 4 H+ + O2 → 4 Fe3+ + 2 H2O in the cytosol. Ferroxidase (EC 1.16.3.1), encoded by U7O_RS09365.
- GTP + 3 H2O → 2,5-Diamino-6-hydroxy-4-(5-phosphoribosylamino)-pyrimidine + Formate + 2 H+ + Diphosphate in the cytosol. GTP cyclohydrolase II (EC 3.5.4.25), encoded by 1158485.3.1472_6.peg.
- 2,5-Diamino-6-hydroxy-4-(5-phosphoribosylamino)-pyrimidine + H2O + H+ → 5-Amino-6-(5-phosphoribosylamino)uracil + Ammonium in the cytosol. diaminohydroxyphosphoribosylaminopyrimidine deaminase (EC 3.5.4.26), encoded by U7O_RS11515 and U7O_RS11515.
- ATP + GTP → AMP + Guanosine 3-diphosphate 5-triphosphate + H+ in the cytosol. GTP diphosphokinase (EC 2.7.6.5), encoded by U7O_RS12130 or (U7O_RS07610 or U7O_RS15295).
- H2O + NMN → phosphate + N-Ribosylnicotinamide in the cytosol. 5-Nucleotidase (dTMP) (EC 3.1.3.35, 3.1.3.5, 3.1.3.89), encoded by U7O_RS06535.